Glycosphingolipid biosynthesis - globo series in Zea mays
Subsystem of iRS1563 (opencobra/m_model_collection), a genome-scale metabolic model of Zea mays. It holds 3 reactions and 9 genes.
The model file names no subsystems; reactions are grouped by the subsystem or pathway that their identifiers have in BiGG, VMH, KEGG or MetaCyc, so a group may be only a fragment of its pathway.

1. R05963_c
   H2O + Glycan <=> N-Acetyl-D-galactosamine + Glycan  (cytoplasm)
   Genes: LOC103646858 [GRMZM2G141383]

2. R05961_c
   H2O + Glycan <=> alpha-D-Galactose + Glycan  (cytoplasm)
   Genes: LOC100281497 [GRMZM2G406603] and LOC100284999 [GRMZM2G079308] and LOC100283590 [GRMZM2G007489] and LOC100191192 [GRMZM2G143955] and LOC100284340 [GRMZM2G102878] and GRMZM2G407920 and GRMZM2G371620

3. galactoside 2-alpha-L-fucosyltransferase / xyloglucan alpha-(1,2)-fucosyltransferase (FUT1) (FT1)
   Glycan + GDP-L-fucose <=> GDP + Glycan  (cytoplasm)
   Genes: (LOC103652733 [GRMZM2G370988] and LOC103652733 [GRMZM2G370988] and LOC103652733 [GRMZM2G370988] and LOC103652733 [GRMZM2G370988] and LOC103652733 [GRMZM2G370988] and LOC103652733 [GRMZM2G370988] and LOC103652733 [GRMZM2G370988] and LOC103652733 [GRMZM2G370988] and LOC103652733 [GRMZM2G370988] and LOC103652733 [GRMZM2G370988] and LOC103652733 [GRMZM2G370988]) or LOC103652733 [GRMZM2G370988] or LOC103652733 [GRMZM2G370988]